34062.0 (lanl/friendlyNets): Glycerophospholipid metabolism
Organism: Faucicola osloensis
5 reactions and 4 genes.
The model file names no subsystems; reactions are grouped by the subsystem or pathway that their identifiers have in BiGG, VMH, KEGG or MetaCyc, so a group may be only a fragment of its pathway.

- Glycerophosphocholine + H2O => Choline + H+ + Glycerol-3-phosphate in the cytosol. sn-Glycero-3-phosphocholine glycerophosphohydrolase (EC 3.1.4.2, 3.1.4.46), encoded by AXE82_RS00930.
- NADP + Glycerol-3-phosphate <=> NADPH + H+ + Glycerone-phosphate in the cytosol. sn-Glycerol-3-phosphate:NADP+ 2-oxidoreductase (EC 1.1.1.94), encoded by AXE82_RS00445.
- NAD + Glycerol-3-phosphate <=> NADH + H+ + Glycerone-phosphate in the cytosol. sn-Glycerol-3-phosphate:NAD+ 2-oxidoreductase (EC 1.1.1.8, 1.1.1.94), encoded by AXE82_RS00445.
- H2O + Glycerophosphoethanolamine => H+ + Glycerol-3-phosphate + Aminoethanol in the cytosol. sn-Glycero-3-phosphoethanolamine glycerophosphohydrolase (EC 3.1.4.2, 3.1.4.46), encoded by AXE82_RS00930.
- Aminoethanol => Acetaldehyde + NH3 in the cytosol. ethanolamine ammonia-lyase (acetaldehyde-forming) (EC 4.3.1.7), encoded by eutC or AXE82_RS11560.